AGORA2 Escherichia coli 2866550: Cholesterol metabolism
Organism: Escherichia coli 2866550
5 reactions and 4 genes.

1. Dimethylallyltranstransferase, EC 2.5.1.1
   Dimethylallyl diphosphate + Isopentenyl diphosphate → Geranyl diphosphate + Diphosphate  (cytosol)
   Genes: unknown genes and EC2866550_RS05960 and EC2866550_RS20975
   Rhea 22411; KEGG R01658; MetaNetX MNXR97512

2. Geranyltranstransferase, EC 2.5.1.10
   Geranyl diphosphate + Isopentenyl diphosphate → Farnesyl diphosphate + Diphosphate  (cytosol)
   Genes: unknown genes and EC2866550_RS05960 and EC2866550_RS20975) or EC2866550_RS20975
   Rhea 19364; KEGG R02003; MetaNetX MNXR99634

3. Farnesyltranstransferase, EC 2.5.1.29
   Farnesyl diphosphate + Isopentenyl diphosphate → 2-trans,6-trans,10-trans-geranylgeranyl diphosphate(3-) + Diphosphate  (cytosol)
   Genes: EC2866550_RS05960
   MetaNetX MNXR55435

4. Farnesyltranstransferase (Trans, Trans, Cis-Geranylgeranyl Diphosphate-Generating), EC 2.5.1.-
   Farnesyl diphosphate + Isopentenyl diphosphate → Diphosphate + trans,trans,cis-Geranylgeranyl diphosphate  (cytosol)
   Genes: EC2866550_RS22130
   MetaNetX MNXR99666

5. Squalene epoxidase (nad[c])
   H+ + NADH + O2 + squalene → (S)-2,3-epoxysqualene + H2O + NAD+  (cytosol)
   Genes: WP_001709434.1
   MetaNetX MNXR4898

Genes: EC2866550_RS05960, EC2866550_RS20975, EC2866550_RS22130, WP_001709434.1